BOFsensitivity_Pt (jdtibochab/sensitivityAnalysis): Metabolism of other amino acids: Selenoamino acid metabolism
Organism: Phaeodactylum tricornutum CCAP 1055/1
11 reactions and 11 genes.

1. Selenite:ferredoxin oxidoreductase
   7 H+ + 6 Reduced ferredoxin + Selenite -> 3 H2O + 6 Oxidized ferredoxin + Selenide  (cytosol)
   Genes: PHATRDRAFT_9538

2. Selenophosphate synthase, EC 2.7.9.3
   H2O + ATP + Selenide -> Phosphate + AMP + Selenophosphate  (cytosol)
   Genes: PHATRDRAFT_48952

3. O3-Acetyl-L-serine acetate-lyase (adding hydrogen sulfide), EC 2.5.1.47
   O-Acetyl-L-serine + Selenide <-> Acetate + Selenocysteine  (cytosol)
   Genes: CysK [PHATRDRAFT_54915]

4. Selenocysteine lyase
   Selenocysteine + Pyridoxine 5'-phosphate -> H+ + L-Alanine + Pyridoxal 5'-phosphate + Selenide  (cytosol)
   Genes: CsdB [PHATRDRAFT_2966]

5. O3-Acetyl-L-serine acetate-lyase (adding hydrogen sulfide), mitochondria, EC 2.5.1.47
   O-Acetyl-L-serine + Selenide <-> Acetate + Selenocysteine  (mitochondrion)
   Genes: cysK [PHATRDRAFT_3311]

6. O-Acetylhomoserine succinate-lyase (adding cysteine), mitochondria, EC 2.5.1.48
   Selenocysteine + O Acetyl L homoserine -> H+ + Acetate + Selenocystathionine  (mitochondrion)
   Genes: PHATRDRAFT_49903

7. Se-Adenosylselenohomocysteine hydrolase, EC 3.3.1.1
   H2O + Se-Adenosylselenohomocysteine <-> Adenosine + Selenohomocysteine  (cytosol)
   Genes: PHATRDRAFT_18319

8. Selenomethionine-tRNA ligase
   ATP + TRNA(Met) + Selenomethionine -> Diphosphate + AMP + Selenomethionyl-tRNA(Met)  (cytosol)
   Genes: Phatr3_EG02368

9. Selenomethionine methanethiol-lyase (deaminating)
   H2O + Selenomethionine -> Ammonium + 2-Oxobutanoate + Methaneselenol  (cytosol)
   Genes: PHATRDRAFT_15917

10. O3-Acetyl-L-serine acetate-lyase (adding hydrogen sulfide), chloroplast, EC 2.5.1.47
   O-Acetyl-L-serine + Selenide <-> Acetate + Selenocysteine  (chloroplast)
   Genes: PHATRDRAFT_draft542

11. Selenocysteine reductase, chloroplast
   Selenocysteine + Pyridoxine 5'-phosphate -> H+ + Selenide + L-Alanine + Pyridoxal 5'-phosphate  (chloroplast)
   Genes: sufS [PHATRDRAFT_19482]

Genes: CsdB, PHATRDRAFT_9538, PHATRDRAFT_48952, CysK, PHATRDRAFT_draft542, cysK, sufS, PHATRDRAFT_49903, PHATRDRAFT_18319, Phatr3_EG02368, PHATRDRAFT_15917